A KEGG organism pathway
Organism: Bifidobacterium breve S27 (Prokaryotes > Bacteria > Actinomycetota > Bifidobacterium)
Genes are placed on KEGG's reference pathway by orthology. The organism may not use every step.

[Reactions]
* Propanoyl-CoA => (S)-Methylmalonyl-CoA. ATP + Propanoyl-CoA + HCO3- <=> ADP + Orthophosphate + (S)-Methylmalonyl-CoA (R01859, EC 6.4.1.3). Catalysed by propionyl-CoA carboxylase beta subunit: accD (BS27_1713); acetyl-CoA/propionyl-CoA/long-chain acyl-CoA carboxylase, biotin carboxylase, biotin carboxyl carrier protein: accC (BS27_1714).
* (Z)-But-2-ene-1,2,3-tricarboxylate <=> (2S,3R)-3-Hydroxybutane-1,2,3-tricarboxylate. (2S,3R)-3-Hydroxybutane-1,2,3-tricarboxylate <=> (Z)-But-2-ene-1,2,3-tricarboxylate + H2O (R04425, EC 4.2.1.99). Catalysed by aconitate hydratase A / 2-methylisocitrate dehydratase: acn (BS27_1217).
* Propanoyl phosphate <=> Propanoyl-CoA. Propanoyl-CoA + Orthophosphate <=> Propanoyl phosphate + CoA (R00921, EC 2.3.1.8). Catalysed by phosphate acetyltransferase: pta (BS27_0782).
* 2-Oxobutanoate <=> Propanoyl-CoA. 2-Oxobutanoate + CoA <=> Propanoyl-CoA + Formate (R06987, EC 2.3.1.54). Catalysed by formate C-acetyltransferase: pfl (BS27_0796).
* Enzyme N6-(dihydrolipoyl)lysine => Enzyme N6-(lipoyl)lysine. Enzyme N6-(dihydrolipoyl)lysine + NAD+ <=> Enzyme N6-(lipoyl)lysine + NADH + H+ (R07618, EC 1.8.1.4). Catalysed by dihydrolipoyl dehydrogenase: pdhD (BS27_0674).
* Propanoate <=> Propanoyl phosphate. ATP + Propanoate <=> ADP + Propanoyl phosphate (R01353, EC 2.7.2.1). Catalysed by acetate kinase: ack (BS27_0781).
* Acetyl-CoA => Malonyl-CoA. ATP + Acetyl-CoA + HCO3- <=> ADP + Orthophosphate + Malonyl-CoA (R00742, EC 6.4.1.2). Catalysed by acetyl-CoA/propionyl-CoA/long-chain acyl-CoA carboxylase, biotin carboxylase, biotin carboxyl carrier protein: accC.
* Succinate <=> Succinyl-CoA. ATP + Succinate + CoA <=> ADP + Orthophosphate + Succinyl-CoA (R00405, EC 6.2.1.5). Catalysed by succinyl-CoA synthetase alpha subunit: sucD (BS27_1020); succinyl-CoA synthetase beta subunit: sucC (BS27_1019).
* 2-Hydroxybutanoic acid <=> 2-Oxobutanoate. 2-Hydroxybutanoic acid + NAD+ <=> 2-Oxobutanoate + NADH + H+ (R01000, EC 1.1.1.27). Catalysed by L-lactate dehydrogenase: ldh1 (BS27_0999), ldh2 (BS27_1296).
* Propane-1,2-diol <=> (S)-Lactaldehyde. Propane-1,2-diol + NAD+ <=> (S)-Lactaldehyde + NADH + H+ (R02257, EC 1.1.1.77). Catalysed by lactaldehyde reductase: fucO (BS27_1529).

This pathway is Propanoate metabolism - Bifidobacterium breve S27.
KEGG pathway bbrs00640
Class: Metabolism > Carbohydrate metabolism
